KBase model GCF_000612485.1: Folate biosynthesis
Organism: Bordetella holmesii ATCC 51541
12 reactions and 7 genes.
The model file names no subsystems; reactions are grouped by the subsystem or pathway that their identifiers have in BiGG, VMH, KEGG or MetaCyc, so a group may be only a fragment of its pathway.

- L-Glutamine + Chorismate <-> L-Glutamate + ADC in the cytosol. chorismate:L-glutamine aminotransferase (EC 2.6.1.85), encoded by D560_RS07855 or D560_RS07855 or (D560_RS04435 and D560_RS04430). KEGG R01716.
- ATP + L-Glutamate + Dihydropteroate -> ADP + Phosphate + H+ + Dihydrofolate in the cytosol. 7,8-dihydropteroate:L-glutamate ligase (ADP-forming) (EC 6.3.2.12, 6.3.2.17), no gene assigned. KEGG R02237.
- ADC -> Pyruvate + H+ + ABEE in the cytosol. 4-amino-4-deoxychorismate pyruvate-lyase (EC 4.1.3.38), encoded by D560_RS04435. KEGG R05553.
- ABEE + 2-Amino-4-hydroxy-6-hydroxymethyl-7-8-dihydropteridinediphosphate -> PPi + H+ + Dihydropteroate in the cytosol. 2-amino-4-hydroxy-6-hydroxymethyl-7,8-dihydropteridine-diphosphate:4-aminobenzoate 2-amino-4-hydroxydihydropteridine-6-methenyltransferase (EC 2.5.1.15), encoded by D560_RS14095. KEGG R03067.
- ABEE + 6-hydroxymethyl dihydropterin <-> H2O + Dihydropteroate in the cytosol. 2-amino-4-hydroxy-6-hydroxymethyl-7,8-dihydropteridine:4-aminobenzoate 2-amino-4-hydroxydihydropteridine-6-methenyltransferase (EC 2.5.1.15), encoded by D560_RS14095. KEGG R03066.
- H2O + GTP -> Formamidopyrimidine nucleoside triphosphate in the cytosol. GTP 8,9-hydrolase (EC 3.5.4.16), encoded by D560_RS11675. KEGG R00428.
- H2O + Formamidopyrimidine nucleoside triphosphate <-> Formate + H+ + 2,5-Diaminopyrimidine nucleoside triphosphate in the cytosol. formamidopyrimidine nucleoside triphosphate amidohydrolase (EC 3.5.4.16), encoded by D560_RS11675. KEGG R05046.
- 2,5-Diaminopyrimidine nucleoside triphosphate <-> 2,5-Diamino-6-(5'-triphosphoryl-3',4'-trihydroxy-2'-oxopentyl)- amino-4-oxopyrimidine in the cytosol. 2,5-Diaminopyrimidine nucleoside triphosphate mutase (EC 3.5.4.16), encoded by D560_RS11675. KEGG R05048.
- 2,5-Diamino-6-(5'-triphosphoryl-3',4'-trihydroxy-2'-oxopentyl)- amino-4-oxopyrimidine -> H2O + 7,8-Dihydroneopterin 3'-triphosphate in the cytosol. 2-Amino-4-hydroxy-6-(erythro-1,2,3-trihydroxypropyl) dihydropteridine triphosphate hydrolase (EC 3.5.4.16), encoded by D560_RS11675. KEGG R04639.
- 3 H2O + 7,8-Dihydroneopterin 3'-triphosphate -> 3 Phosphate + 3 H+ + Dihydroneopterin in the cytosol. 2-Amino-4-hydroxy-6-(erythro-1,2,3-trihydroxypropyl) dihydropteridine triphosphate phosphohydrolase (alkaline optimum) (EC 3.1.3.1), no gene assigned. KEGG R04620.
- Dihydroneopterin <-> Glycolaldehyde + 6-hydroxymethyl dihydropterin in the cytosol. 2-amino-4-hydroxy-6-(D-erythro-1,2,3-trihydroxypropyl)-7,8-dihydropteridine glycolaldehyde-lyase (EC 4.1.2.25), encoded by D560_RS07905. KEGG R03504.
- ATP + 6-hydroxymethyl dihydropterin <-> AMP + H+ + 2-Amino-4-hydroxy-6-hydroxymethyl-7-8-dihydropteridinediphosphate in the cytosol. ATP:2-amino-4-hydroxy-6-hydroxymethyl-7,8-dihydropteridine 6'-pyrophosphotransferase (EC 2.7.6.3), encoded by D560_RS04560. KEGG R03503.